Cardiolipin Biosynthesis CL(13:0/i-21:0/i-22:0/25:0) (SMP0626028)

Organism: Rattus norvegicus
Category: Metabolite Pathway / Metabolic
Propagated by homology from SMP0198735

Summary
Cardiolipin (CL) is an important component of the inner mitochondrial membrane where it constitutes about 20% of the total lipid composition. It is essential for the optimal function of numerous enzymes that are involved in mitochondrial energy metabolism (Wikipedia). Cardiolipin biosynthesis occurs mainly in the mitochondria, but there also exists an alternative synthesis route for CDP-diacylglycerol that takes place in the endoplasmic reticulum. This second route may supplement this pathway. All membrane-localized enzymes are coloured dark green in the image. First, dihydroxyacetone phosphate (or glycerone phosphate) from glycolysis is used by the cytosolic enzyme glycerol-3-phosphate dehydrogenase [NAD(+)] to synthesize sn-glycerol 3-phosphate. Second, the mitochondrial outer membrane enzyme glycerol-3-phosphate acyltransferase esterifies an acyl-group to the sn-1 position of sn-glycerol 3-phosphate to form 1-acyl-sn-glycerol 3-phosphate (lysophosphatidic acid or LPA). Third, the enzyme 1-acyl-sn-glycerol-3-phosphate acyltransferase converts LPA into phosphatidic acid (PA or 1,2-diacyl-sn-glycerol 3-phosphate) by esterifying an acyl-group to the sn-2 position of the glycerol backbone. PA is then transferred to the inner mitochondrial membrane to continue cardiolipin synthesis. Fourth, magnesium-dependent phosphatidate cytidylyltransferase catalyzes the conversion of PA into CDP-diacylglycerol. Fifth, CDP-diacylglycerol--glycerol-3-phosphate 3-phosphatidyltransferase synthesizes phosphatidylglycerophosphate (PGP). Sixth, phosphatidylglycerophosphatase and protein-tyrosine phosphatase dephosphorylates PGP to form phosphatidylglycerol (PG). Last, cardiolipin synthase catalyzes the synthesis of cardiolipin by transferring a phosphatidyl group from a second CDP-diacylglycerol to PG. It requires a divalent metal cation cofactor.

References
PMID 15057822, PMID 22673903, PMID 15489334, PMID 15632090